AGORA2 Escherichia coli P0302293 8: Unassigned
Organism: Escherichia coli P0302293 8
5 reactions and 3 genes.

1. Propanoate:CoA ligase (AMP-forming) irreversible
   ATP + H+ + Propionate -> Propinol adenylate + Diphosphate  (cytosol)
   Genes: ECP03022938_RS02010

2. Propinol Adenylate:Coa Ligase (AMP-Forming) Ec:6.2.1.17 Ec:6.2.1.1
   Propinol adenylate + CoA <-> AMP + H+ + Propanoyl-CoA  (cytosol)
   Genes: ECP03022938_RS02010
   MetaNetX MNXR5630

3. ATP:(R)-Glycerate 3-Phosphotransferase Ec:2.7.1.31
   ATP + D-glycerate -> 3-Phospho-D-glycerate + ADP + H+  (cytosol)
   Genes: ECP03022938_RS20130
   MetaNetX MNXR2756

4. Isocitrate:NADP+ Oxidoreductase (Decarboxylating) Ec:1.1.1.42
   Isocitrate + NADP+ <-> oxalatosuccinate(3-) + H+ + NADPH  (cytosol)
   Genes: ECP03022938_RS16810
   KEGG R01899; MetaNetX MNXR105340

5. Oxalosuccinate:NADP+ Oxidoreductase (Decarboxylating) Ec:1.1.1.42
   oxalatosuccinate(3-) + H+ -> 2-Oxoglutarate + CO2  (cytosol)
   Genes: ECP03022938_RS16810
   KEGG R00268; MetaNetX MNXR105305

Genes: ECP03022938_RS16810, ECP03022938_RS02010, ECP03022938_RS20130